One subsystem of GCA_051201525.1 (dienerlab/2026_strain_course), a genome-scale metabolic model of an organism or community that the file does not name: 19 reactions and 3 genes.

1. Adenosine ribohydrolase, EC 3.2.2.1
   H2O + Adenosine → Adenine + D-Ribose  (cytosol)
   Genes: CP170812_1_1375
   KEGG R01245; MetaNetX MNXR95459

2. Xanthosine ribohydrolase, EC 3.2.2.1
   H2O + Xanthosine ⇌ D-Ribose + XAN  (cytosol)
   Genes: CP170812_1_1375
   KEGG R02143; MetaNetX MNXR105245

3. N-D-ribosylpurine ribohydrolase, EC 3.2.2.1
   H2O + Nebularine ⇌ D-Ribose + Purine  (cytosol)
   Genes: CP170812_1_1375
   KEGG R02341; MetaNetX MNXR107451

4. N-D-ribosylpurine ribohydrolase, EC 3.2.2.1
   H2O + Nebularine ⇌ Purine + beta-D-Ribofuranose  (cytosol)
   Genes: CP170812_1_1375

5. Adenosine ribohydrolase, EC 3.2.2.1
   H2O + Adenosine ⇌ Adenine + beta-D-Ribofuranose  (cytosol)
   Genes: CP170812_1_1375

6. AMP:diphosphate phospho-D-ribosyltransferase, EC 2.4.2.8
   PRPP + Adenine → PPi + H+ + AMP  (cytosol)
   Genes: CP170812_1_1247
   KEGG R00190; MetaNetX MNXR95482

7. Guanosine ribohydrolase, EC 3.2.2.1
   H2O + Guanosine ⇌ Guanine + beta-D-Ribofuranose  (cytosol)
   Genes: CP170812_1_1375

8. GMP:diphosphate 5-phospho-alpha-D-ribosyltransferase, EC 2.4.2.22
   PRPP + Guanine → PPi + H+ + GMP  (cytosol)
   Genes: CP170812_1_1247
   KEGG R01229; MetaNetX MNXR100409

9. Inosine ribohydrolase, EC 3.2.2.1
   H2O + Inosine ⇌ HYXN + beta-D-Ribofuranose  (cytosol)
   Genes: CP170812_1_1375

10. IMP:diphosphate phospho-D-ribosyltransferase, EC 2.4.2.8
   PRPP + HYXN → PPi + H+ + IMP  (cytosol)
   Genes: CP170812_1_1247
   KEGG R01132; MetaNetX MNXR100752

11. Xanthosine ribohydrolase, EC 3.2.2.1
   H2O + Xanthosine ⇌ XAN + beta-D-Ribofuranose  (cytosol)
   Genes: CP170812_1_1375

12. XMP:pyrophosphate phosphoribosyltransferase, EC 2.4.2.22
   PRPP + XAN → PPi + H+ + XMP  (cytosol)
   Genes: CP170812_1_1247 or CP170812_1_2166
   KEGG R02142; MetaNetX MNXR105243

13. N-Ribosylnicotinamide ribohydrolase, EC 3.2.2.1
   H2O + N-Ribosylnicotinamide → H+ + D-Ribose + Nicotinamide  (cytosol)
   Genes: CP170812_1_1375
   KEGG R01273; MetaNetX MNXR106899

14. Guanosine ribohydrolase, EC 3.2.2.1
   H2O + Guanosine → D-Ribose + Guanine  (cytosol)
   Genes: CP170812_1_1375
   KEGG R01677; MetaNetX MNXR100392

15. Inosine ribohydrolase, EC 3.2.2.1
   H2O + Inosine → D-Ribose + HYXN  (cytosol)
   Genes: CP170812_1_1375
   KEGG R01770; MetaNetX MNXR100844

16. 6-thioinosine 5'-monophosphate:diphosphate phospho-D-ribosyltransferase, EC 2.4.2.8
   PRPP + Mercaptopurine ⇌ PPi + 6-Thioinosine 5'-monophosphate  (cytosol)
   Genes: CP170812_1_1247
   KEGG R08237; MetaNetX MNXR95099

17. 6-methylthiopurine 5'-monophosphate ribonucleotide:diphosphate phospho-D-ribosyltransferase, EC 2.4.2.8
   PRPP + 6-Methylmercaptopurine → PPi + 6-Methylthioinosine-5'-monophosphate  (cytosol)
   Genes: CP170812_1_1247
   KEGG R08238; MetaNetX MNXR111796

18. 6-thioguanosine monophosphate:diphosphate phospho-D-ribosyltransferase, EC 2.4.2.8
   PRPP + Thioguanine ⇌ PPi + 6-Thioguanosine monophosphate  (cytosol)
   Genes: CP170812_1_1247
   KEGG R08245; MetaNetX MNXR104799

19. N-ribosylnicotinamide ribohydrolase, EC 3.2.2.1
   H2O + N-Ribosylnicotinamide → H+ + Nicotinamide + beta-D-Ribofuranose  (cytosol)
   Genes: CP170812_1_1375

Genes: CP170812_1_1247, CP170812_1_1375, CP170812_1_2166

Subsystem: guanine and guanosine salvage II